One subsystem of Generic genome-scale metabolic model of Homo sapiens (QuantitativeBiology/ai-hackathon-humangem), a genome-scale metabolic model of Homo sapiens: 10 reactions and 3 genes.

1. 3- (4-Hydroxyphenyl-)Lactate Formation
   4-hydroxyphenylpyruvate + H+ + NADH -> 4-hydroxyphenyllactate + NAD+  (mitochondria)
   Evidence: PMID 11583838, 12232327

2. 4-Hydroxycinnamate Formation
   4-hydroxyphenyllactate -> 4-coumarate + H2O  (mitochondria)
   Evidence: PMID 11583838, 12232327

3. P-coumaroyl-CoA formation, EC 6.2.1.12
   4-coumarate + ATP + CoA -> 4-coumaroyl-CoA + AMP + PPi  (mitochondria)
   Evidence: PMID 11583838, 12232327

4. 4-hydroxybenzoyl-CoA formation
   4-coumaroyl-CoA + CoA + H2O + NAD+ -> 4-hydroxybenzoyl-CoA + acetyl-CoA + H+ + NADH  (mitochondria)
   Evidence: PMID 11583838, 12232327

5. 4-Hydroxybenzoate Formation
   4-hydroxybenzoyl-CoA + H2O -> 4-hydroxybenzoate + CoA + H+  (mitochondria)
   Evidence: PMID 11583838, 12232327

6. Hydroxylation of 3-Decaprenyl-4-Hydroxybenzoate (NADH)
   3-decaprenyl-4-hydroxybenzoate + H+ + NADH + O2 -> 3,4-dihydroxy-5-all-trans-decaprenylbenzoate + H2O + NAD+  (mitochondria)
   Evidence: PMID 11051212

7. Ubiquinone Biosynthesis Monooxgenase Coq6, EC 1.14.15.-
   2-methoxy-6-(all-trans-decaprenyl)phenol + O2 -> H2O + 2-Decaprenyl-6-Methoxy-1,4-Benzoquinone  (mitochondria)
   Genes: COQ6
   Evidence: PMID 11051212, 1965190, 7380842

8. Ubiquinone Biosynthesis Methyltransferase Coq5
   SAM + 2-Decaprenyl-6-Methoxy-1,4-Benzoquinone -> H+ + SAH + 2-Decaprenyl-6-Methoxy-3-Methyl-1,4-Benzoquinone  (mitochondria)
   Evidence: PMID 10777520, 1965190, 7380842

9. Ubiquinone Biosynthesis Coq7, EC 3.1.1.1
   H+ + NADPH + O2 + 2-Decaprenyl-6-Methoxy-3-Methyl-1,4-Benzoquinone -> H2O + NADP+ + 2-Decaprenyl-5-Hydroxy-6-Methoxy-3-Methyl-1,4-Benzoquinone  (mitochondria)
   Genes: COQ7
   Evidence: PMID 11051212, 1965190, 7380842

10. Methyltransferase Coq3, EC 2.1.1.-
   SAM + 2-Decaprenyl-5-Hydroxy-6-Methoxy-3-Methyl-1,4-Benzoquinone -> H+ + SAH + ubiquinone  (mitochondria)
   Genes: COQ3
   Evidence: PMID 10777520, 11051212, 1965190, 7380842

Genes: COQ3, COQ6, COQ7

Subsystem: Ubiquinone synthesis